Lactobacillus rhamnosus strain Lrh42 (Tjmoutinho/Lactobacillus): Atrazine degradation
Organism: Lacticaseibacillus rhamnosus
4 reactions and 2 genes.
The model file names no subsystems; reactions are grouped by the subsystem or pathway that their identifiers have in BiGG, VMH, KEGG or MetaCyc, so a group may be only a fragment of its pathway.

reaction | equation | compartment | EC | gene rule | PMID
rxn04779 | H2O + H+ + Cyromazine <-> NH3 + N-Cyclopropylammeline | cytosol | 3.5.4.- | 47715_._172_._peg_._2253 | -
rxn04780 | H2O + H+ + N-Cyclopropylammeline <-> NH3 + N-Cyclopropylammelide | cytosol | 3.5.4.- | 47715_._172_._peg_._2253 | -
rxn04781 | H2O + H+ + N-Cyclopropylammelide <-> Cyanuric acid + Cyclopropylamine | cytosol | 3.5.4.- | 47715_._172_._peg_._2253 | -
biuret amidohydrolase | H2O + Biuret <-> NH3 + Allophanate | cytosol | 3.5.1.84 | 47715_._172_._peg_._2521 | -